AGORA2 Finegoldia magna ACS 171 V Col3: genome-scale metabolic model of Finegoldia magna ACS 171 V Col3 (version 2.01)
AGORA2 reconstructs the metabolism of human-associated microbes: drafts from KBase/ModelSEED refined with the DEMETER pipeline (Heinken et al. 2023, PMID 36658342).

The model has 843 reactions, 814 metabolites and 460 genes. Metabolites by compartment: cytosol 702, extracellular space 112.

Subsystems (reactions, genes):
- Exchange/demand reaction: 126, 107
- Transport, extracellular: 118, 70
- Glycerophospholipid metabolism: 94, 8
- Fatty acid synthesis: 81, 3
- Nucleotide interconversion: 48, 23
- Cell wall biosynthesis: 26, 15
- Glycolysis/gluconeogenesis: 23, 21
- Folate metabolism: 23, 17
- Pyrimidine synthesis: 20, 13
- Peptide metabolism: 18, 5
- Glycine, serine, alanine, and threonine metabolism: 17, 14
- Methionine and cysteine metabolism: 12, 13
- Thiamine metabolism: 12, 18
- Pyruvate metabolism: 11, 14
- Purine synthesis: 11, 8
- Ubiquinone and other terpenoid-quinone biosynthesis: 11, 1
- Terpenoid backbone biosynthesis: 11, 5
- Pentose phosphate pathway: 11, 9
- Phenylalanine metabolism: 10, 11
- NAD metabolism: 10, 8
- Arginine and proline metabolism: 9, 8
- Citric acid cycle: 9, 1
- CoA synthesis: 9, 7
- Purine catabolism: 8, 7
- Vitamin B12 metabolism: 7, 1
- Valine, leucine, and isoleucine metabolism: 7, 3
- Alanine and aspartate metabolism: 7, 8
- Aminosugar metabolism: 7, 4
- Butanoate metabolism: 6, 1
- Vitamin B6 metabolism: 6, 6
- Starch and sucrose metabolism: 6, 4
- Pyrimidine catabolism: 6, 6
- Glyoxylate and dicarboxylate metabolism: 5, 6
- Nucleotide salvage pathway: 4, 4
- Reactions with no subsystem: 4, 1
- Drug metabolism: 4, 2
- Cholesterol metabolism: 4, 3
- Glutamate metabolism: 4, 4
- Beta-alanine metabolism: 3, 1
- Glutathione metabolism: 3, 6
- Vitamin B2 metabolism: 3, 2
- Propanoate metabolism: 3, 3
- Tyrosine metabolism: 2, 4
- Fructose and mannose metabolism: 2, 2
- Urea cycle: 2, 1
- Tryptophan metabolism: 1, 0
- Biotin metabolism: 1, 1
- Heme synthesis: 1, 1
- Galactose metabolism: 1, 1
- tRNA Charging: 1, 1
- Tetrahydrobiopterin metabolism: 1, 1
- Biosynthesis of siderophore group nonribosomal peptides: 1, 2
- Histidine metabolism: 1, 1
- Inositol phosphate metabolism: 1, 1
- Squalene and cholesterol synthesis: 1, 1
- Lysine metabolism: 1, 1
- Oxidative phosphorylation: 1, 1
- Pentose and glucuronate interconversions: 1, 1
- Lipoate metabolism: 1, 1
- Selenoamino acid metabolism: 1, 2
- Lipopolysaccharide biosynthesis: 1, 1
- ROS detoxification: 1, 2
- Others: 1, 1
- Sulfur metabolism: 1, 1
- Unassigned: 1, 1